Reactions with no subsystem in an organism or community that the file does not name (part 50 of 64)
Subsystem of carveme_com (YunliEricHsieh/IMIC), a genome-scale metabolic model of an organism or community that the file does not name. It holds 20797 reactions and 10497 genes.

reaction | equation | compartment | EC | gene rule | PMID
MNXR126234_c7 | MNXM20 + MNXM741664 → MNXM741173 + MNXM730221 | cytosol_7 | - | - | -
MNXR102221_c7 | MNXM741173 + MNXM817 → MNXM730 + MNXM741175 | cytosol_7 | - | HLX49_RS06835 | -
MNXR102221_c7_r | MNXM730 + MNXM741175 → MNXM741173 + MNXM817 | cytosol_7 | - | HLX49_RS16740 | -
MNXR162393_c7 | MNXM741173 + MNXM541 → MNXM20 + MNXM1094062 | cytosol_7 | - | HLX49_RS03175 or HLX49_RS15995 | -
MNXR162386_c7 | H2O + MNXM1094062 → MNXM9 + MNXM737787 | cytosol_7 | - | HLX49_RS11835 | -
MNXR103266_c7 | MNXM737787 + MNXM4507 → MNXM1 + MNXM1103302 + MNXM7659 | cytosol_7 | - | HLX49_RS03905 | -
MNXR146410_c7 | MNXM737787 → MNXM23 + MNXM729302 | cytosol_7 | - | HLX49_RS05500 | -
MNXR96100_c7_r | MNXM23 + MNXM1108206 → MNXM1105732 + MNXM46 | cytosol_7 | - | HLX49_RS00145 | -
MNXR103099_c7 | MNXM3 + MNXM46 → MNXM40333 + MNXM13 + MNXM73 | cytosol_7 | - | HLX49_RS10155 | -
MNXR97218_c7 | H2O + MNXM73 + MNXM258 → MNXM9 + MNXM1219 | cytosol_7 | - | - | -
MNXR153354_c7 | MNXM1219 → MNXM9 + MNXM736874 | cytosol_7 | - | HLX49_RS02825 or (HLX49_RS16060 and HLX49_RS16055 and HLX49_RS16050 and HLX49_RS16065) | -
MNXR153359_c7 | MNXM736874 → H2O + MNXM611 | cytosol_7 | - | HLX49_RS02825 or (HLX49_RS16060 and HLX49_RS16055 and HLX49_RS16050 and HLX49_RS16065) | -
MNXR97364_c7 | MNXM73 + MNXM460 → MNXM23 + MNXM77 | cytosol_7 | - | HLX49_RS02620 or HLX49_RS14835 | -
MNXR101551_c7 | MNXM77 → MNXM9 + MNXM310 | cytosol_7 | - | - | -
MNXR106430_c7 | H2O + MNXM8 + MNXM310 → 2 MNXM1 + MNXM10 + MNXM23 | cytosol_7 | - | HLX49_RS03865 | -
MNXR103400_c7 | MNXM77 + MNXM599 → MNXM9 + 2 H2O + MNXM555 | cytosol_7 | - | HLX49_RS06095 or (HLX49_RS06105 and HLX49_RS06095) | -
MNXR146573_c7 | MNXM77 → MNXM739945 | cytosol_7 | - | HLX49_RS10105 or HLX49_RS11695 or HLX49_RS14170 or (HLX49_RS10105 and HLX49_RS14175) or (HLX49_RS14175 and HLX49_RS14170) | -
MNXR191073_c7_r | MNXM435 + MNXM77 → MNXM1104787 | cytosol_7 | - | - | -
MNXR150328_c7 | H2O + MNXM1104787 → MNXM9 + MNXM1105810 | cytosol_7 | - | - | -
MNXR191073_c7 | MNXM1104787 → MNXM435 + MNXM77 | cytosol_7 | - | HLX49_RS07595 | -
MNXR100310_c7 | H2O + MNXM8 + MNXM435 → 2 MNXM1 + MNXM10 + MNXM732052 | cytosol_7 | - | HLX49_RS07020 | -
MNXR100682_c7 | MNXM8 + MNXM732052 → MNXM1 + MNXM10 + MNXM475 | cytosol_7 | - | - | -
MNXR100692_c7_r | MNXM475 → MNXM392 | cytosol_7 | - | HLX49_RS05270 | -
MNXR100692_c7 | MNXM392 → MNXM475 | cytosol_7 | - | HLX49_RS10705 | -
MNXR104361_c7_r | MNXM29 + MNXM392 → MNXM737787 + MNXM69 | cytosol_7 | - | none (spontaneous) | -
MNXR104361_c7 | MNXM737787 + MNXM69 → MNXM29 + MNXM392 | cytosol_7 | - | HLX49_RS00365 | -
MNXR137145_c7_r | MNXM29 + MNXM1107821 → H2O + MNXM8664 | cytosol_7 | - | HLX49_RS05375 | -
MNXR137145_c7 | H2O + MNXM8664 → MNXM29 + MNXM1107821 | cytosol_7 | - | HLX49_RS05375 | -
MNXR154646_c7_r | MNXM29 + MNXM1108206 → H2O + MNXM731368 | cytosol_7 | - | HLX49_RS05375 | -
MNXR154646_c7 | H2O + MNXM731368 → MNXM29 + MNXM1108206 | cytosol_7 | - | HLX49_RS05375 | -
MNXR154806_c7 | MNXM735438 + H2O + MNXM1108206 → MNXM729302 + MNXM46 + MNXM732620 | cytosol_7 | - | HLX49_RS15265 | -
MNXR102218_c7_r | MNXM729302 + MNXM114 → MNXM741175 | cytosol_7 | - | HLX49_RS03175 or HLX49_RS13655 or HLX49_RS15995 | -
MNXR102218_c7 | MNXM741175 → MNXM729302 + MNXM114 | cytosol_7 | - | - | -
MNXR106886_c7 | MNXM114 → MNXM1 + MNXM162989 | cytosol_7 | - | - | -
MNXR189722_c7 | MNXM738804 + MNXM732620 → H2O + MNXM1106044 | cytosol_7 | - | HLX49_RS02135 | -
MNXR145591_c7 | MNXM741334 + MNXM1106044 → H2O + MNXM729076 + MNXM738804 | cytosol_7 | - | HLX49_RS03360 | -
MNXR101474_c7 | H2O + MNXM738804 → MNXM159 + MNXM729302 + MNXM652 | cytosol_7 | - | HLX49_RS05450 or HLX49_RS15045 or (HLX49_RS05450 and HLX49_RS15045) | -
MNXR104383_c7 | MNXM820 + MNXM652 → MNXM1 + MNXM25 + MNXM738804 | cytosol_7 | - | HLX49_RS03290 | -
MNXR154657_c7_r | MNXM29 + MNXM738804 → H2O + MNXM1093061 | cytosol_7 | - | HLX49_RS12490 | -
MNXR154657_c7 | H2O + MNXM1093061 → MNXM29 + MNXM738804 | cytosol_7 | - | HLX49_RS00065 | -
MNXR154653_c7_r | MNXM29 + MNXM37 → H2O + MNXM1093059 | cytosol_7 | - | HLX49_RS05375 | -
MNXR154653_c7 | H2O + MNXM1093059 → MNXM29 + MNXM37 | cytosol_7 | - | HLX49_RS05375 | -
MNXR137140_c7_r | MNXM741173 + MNXM29 → H2O + MNXM8667 | cytosol_7 | - | HLX49_RS11100 | -
MNXR137140_c7 | H2O + MNXM8667 → MNXM741173 + MNXM29 | cytosol_7 | - | HLX49_RS00065 or HLX49_RS02855 or HLX49_RS05375 or HLX49_RS16095 or (HLX49_RS00065 and HLX49_RS07230) | -
MNXR105000_c7 | MNXM741173 + MNXM153 → MNXM76 + MNXM20 | cytosol_7 | - | HLX49_RS02655 or HLX49_RS04655 or HLX49_RS14750 | -
MNXR103337_c7 | MNXM20 + MNXM118 → MNXM741173 + MNXM422 | cytosol_7 | - | HLX49_RS01175 or HLX49_RS06940 | -
MNXR154000_c7_r | MNXM741173 + MNXM421 → H2O + MNXM1091950 | cytosol_7 | - | HLX49_RS05890 | -
MNXR154000_c7 | H2O + MNXM1091950 → MNXM741173 + MNXM421 | cytosol_7 | - | HLX49_RS14825 | -
MNXR140386_c7 | MNXM421 + MNXM728662 → H2O + MNXM722728 | cytosol_7 | - | HLX49_RS07160 | -
MNXR151976_c7 | MNXM421 + MNXM727068 → MNXM11 + MNXM722728 | cytosol_7 | - | HLX49_RS02825 or (HLX49_RS16060 and HLX49_RS16055 and HLX49_RS16050 and HLX49_RS16065) | -
MNXR155472_c7_r | MNXM421 + MNXM331 → MNXM1 + H2O + MNXM1092497 | cytosol_7 | - | - | -
MNXR100288_c7_r | MNXM741173 → MNXM331 | cytosol_7 | - | HLX49_RS05375 | -
MNXR146662_c7 | MNXM3 + MNXM331 + MNXM732162 → MNXM1 + MNXM9 + MNXM40333 + MNXM741611 | cytosol_7 | - | HLX49_RS00240 or HLX49_RS02625 or HLX49_RS09435 or HLX49_RS12905 | -
MNXR105013_c7 | MNXM3 + MNXM529 + MNXM741611 → MNXM1 + MNXM9 + MNXM40333 + MNXM1446 | cytosol_7 | - | HLX49_RS03995 | -
MNXR96230_c7_r | MNXM741173 + MNXM732866 → MNXM20 + MNXM199 | cytosol_7 | - | - | -
MNXR96230_c7 | MNXM20 + MNXM199 → MNXM741173 + MNXM732866 | cytosol_7 | - | - | -
MNXR104301_c7 | MNXM20 + MNXM729177 → MNXM741173 + MNXM1563 | cytosol_7 | - | HLX49_RS09790 | -
MNXR104858_c7 | MNXM76 + MNXM3 + MNXM738068 + MNXM622 → MNXM1 + H2O + MNXM11 + MNXM728294 + MNXM13 + MNXM107505 + MNXM1105732 + MNXM960 | cytosol_7 | - | HLX49_RS13995 or HLX49_RS14830 | -
MNXR95843_c7 | MNXM337 + MNXM37 → MNXM1 + MNXM741173 + MNXM23 + MNXM188 | cytosol_7 | - | HLX49_RS14890 | -
MNXR96485_c7 | H2O + 2 MNXM3 + MNXM60 + MNXM37 → 2 MNXM1 + MNXM9 + MNXM741173 + 2 MNXM40333 + MNXM138 | cytosol_7 | - | - | -
MNXR100030_c7 | H2O + MNXM37 → MNXM741173 + MNXM729302 | cytosol_7 | - | HLX49_RS08645 | -
MNXR188249_c7 | MNXM37 + MNXM1408 → MNXM1 + MNXM741173 + MNXM1103365 + MNXM1422 | cytosol_7 | - | HLX49_RS00485 or HLX49_RS01955 | -
MNXR189171_c7_r | MNXM737340 + MNXM1103365 → MNXM1104647 | cytosol_7 | - | HLX49_RS10355 | -
MNXR189171_c7 | MNXM1104647 → MNXM737340 + MNXM1103365 | cytosol_7 | - | - | -
MNXR99705_c7 | H2O + MNXM737340 → MNXM1107192 | cytosol_7 | - | HLX49_RS09705 | -
MNXR99705_c7_r | MNXM1107192 → H2O + MNXM737340 | cytosol_7 | - | HLX49_RS02250 | -
MNXR138059_c7_r | MNXM739527 + MNXM737340 → MNXM722743 | cytosol_7 | - | - | -
MNXR138059_c7 | MNXM722743 → MNXM739527 + MNXM737340 | cytosol_7 | - | HLX49_RS07090 and HLX49_RS14085 and HLX49_RS14080 and HLX49_RS16390 | -
MNXR154721_c7 | H2O + MNXM739527 → MNXM729302 + MNXM732471 | cytosol_7 | - | HLX49_RS03670 | -
MNXR95945_c7 | H2O + MNXM739527 → MNXM741175 + MNXM117 | cytosol_7 | - | HLX49_RS13825 | -
MNXR95767_c7_r | MNXM117 + MNXM733673 → H2O + MNXM584 | cytosol_7 | - | HLX49_RS05375 | -
MNXR95767_c7 | H2O + MNXM584 → MNXM117 + MNXM733673 | cytosol_7 | - | HLX49_RS10635 | -
MNXR102006_c7 | MNXM735438 + MNXM739527 + MNXM738702 → H2O + MNXM5 + MNXM727823 | cytosol_7 | - | HLX49_RS00915 | -
MNXR162568_c7_r | MNXM5 + MNXM6020 → MNXM1 + MNXM738702 + MNXM1091872 | cytosol_7 | - | - | -
MNXR157449_c7 | MNXM738702 + 2 MNXM730707 → MNXM1 + MNXM5 + 2 MNXM726711 + 2 MNXM883 | cytosol_7 | - | HLX49_RS10950 | -
MNXR162571_c7_r | MNXM5 + MNXM6018 → MNXM1 + MNXM738702 + MNXM1091917 | cytosol_7 | - | HLX49_RS11820 | -
MNXR159749_c7 | H2O + MNXM738702 → MNXM1093419 | cytosol_7 | - | HLX49_RS06640 | -
MNXR159752_c7 | MNXM1093419 → MNXM1093420 | cytosol_7 | - | HLX49_RS00490 or HLX49_RS00905 or HLX49_RS03650 or HLX49_RS06025 or HLX49_RS08145 or HLX49_RS08995 or HLX49_RS08980 or HLX49_RS08975 or HLX49_RS09000 or HLX49_RS08990 or HLX49_RS08985 | -
MNXR159752_c7_r | MNXM1093420 → MNXM1093419 | cytosol_7 | - | HLX49_RS01020 | -
MNXR162573_c7_r | MNXM5 + MNXM1092446 → MNXM1 + MNXM738702 + MNXM1091891 | cytosol_7 | - | - | -
MNXR162574_c7_r | MNXM5 + MNXM1092449 → MNXM1 + MNXM738702 + MNXM1091893 | cytosol_7 | - | HLX49_RS06020 or HLX49_RS10355 | -
MNXR162582_c7_r | MNXM5 + MNXM1092436 → MNXM1 + MNXM738702 + MNXM1091860 | cytosol_7 | - | HLX49_RS11915 or HLX49_RS16910 | -
MNXR104378_c7_r | MNXM5 + MNXM602 → MNXM1 + MNXM738702 + MNXM611 | cytosol_7 | - | HLX49_RS04905 or (HLX49_RS04905 and HLX49_RS04910) | -
MNXR146432_c7 | MNXM726711 + MNXM740870 → 2 MNXM1 + MNXM1104857 | cytosol_7 | - | HLX49_RS09375 | -
MNXR100813_c7 | MNXM1422 → H2O + MNXM1456 | cytosol_7 | - | HLX49_RS11300 | -
MNXR190938_c7 | H2O + MNXM3 + MNXM37 + MNXM1103300 → MNXM1 + MNXM741173 + MNXM11 + MNXM728294 + MNXM8 | cytosol_7 | - | HLX49_RS06190 or HLX49_RS07215 or HLX49_RS16095 | -
MNXR192678_c7 | H2O + MNXM8 + MNXM1105058 → 2 MNXM1 + MNXM10 + MNXM1572 | cytosol_7 | - | HLX49_RS10760 or HLX49_RS16130 | -
MNXR95758_c7 | H2O + MNXM8 + MNXM8718 → 2 MNXM1 + MNXM10 + MNXM1653 | cytosol_7 | - | HLX49_RS06055 | -
MNXR96237_c7 | H2O + MNXM8 + MNXM457 → 2 MNXM1 + MNXM289 + MNXM10 | cytosol_7 | - | HLX49_RS12500 | -
MNXR168728_c7 | MNXM735438 + H2O + MNXM289 → MNXM736417 + MNXM732620 + MNXM464 | cytosol_7 | - | HLX49_RS15485 | -
MNXR146538_c7 | MNXM741334 + MNXM732620 → 2 H2O + MNXM729076 | cytosol_7 | - | HLX49_RS00225 | -
MNXR106606_c7 | H2O + 2 MNXM736417 → MNXM1 + MNXM39 + MNXM729800 | cytosol_7 | - | (HLX49_RS00575 and HLX49_RS03060) or (HLX49_RS03060 and HLX49_RS04220) | -
MNXR96697_c7 | MNXM8 + MNXM90 → MNXM1 + MNXM10 + MNXM457 | cytosol_7 | - | HLX49_RS01410 | -
MNXR152685_c7 | H2O + MNXM8 + MNXM730492 → 2 MNXM1 + MNXM10 + MNXM727086 | cytosol_7 | - | HLX49_RS07245 | -
MNXR151150_c7 | MNXM727086 → MNXM730308 | cytosol_7 | - | HLX49_RS00420 or HLX49_RS03645 or HLX49_RS09725 or (HLX49_RS13405 and HLX49_RS13395 and HLX49_RS13400) | -
MNXR138248_c7 | 3 H2O + 2 MNXM8 + MNXM162358 → 4 MNXM1 + MNXM9 + 2 MNXM10 + MNXM39 + MNXM276 | cytosol_7 | - | HLX49_RS00100 or HLX49_RS05235 | -
MNXR105129_c7 | MNXM1108206 + MNXM276 → MNXM738804 + MNXM46 | cytosol_7 | - | HLX49_RS00940 | -
MNXR144966_c7 | MNXM8 + MNXM731214 → MNXM1 + MNXM10 + MNXM741247 | cytosol_7 | - | - | -
MNXR157533_c7 | MNXM8 + MNXM1093004 → MNXM216 + MNXM1093002 | cytosol_7 | - | HLX49_RS02275 or HLX49_RS12285 or HLX49_RS12595 | -
MNXR157537_c7 | H2O + MNXM1093002 → MNXM1 + MNXM1104545 + MNXM1093004 | cytosol_7 | - | HLX49_RS15345 | -
MNXR152012_c7 | H2O + MNXM1104545 → 2 MNXM1 + MNXM728294 + MNXM1104056 | cytosol_7 | - | HLX49_RS11540 | -
MNXR101977_c7 | H2O + MNXM216 → MNXM729302 + MNXM274 | cytosol_7 | - | HLX49_RS00925 or HLX49_RS06780 or (HLX49_RS07100 and HLX49_RS07105 and HLX49_RS14435) | -
MNXR189650_c7 | MNXM8 + MNXM1105912 → MNXM1 + MNXM10 + MNXM1103802 | cytosol_7 | - | HLX49_RS10365 | -
MNXR158016_c7 | MNXM8 + MNXM1091845 → MNXM1 + MNXM10 + MNXM1091917 | cytosol_7 | - | HLX49_RS10365 | -
MNXR158017_c7 | MNXM8 + MNXM1091778 → MNXM1 + MNXM10 + MNXM1091872 | cytosol_7 | - | HLX49_RS10365 | -
MNXR158020_c7 | MNXM8 + MNXM1091773 → MNXM1 + MNXM10 + MNXM1091869 | cytosol_7 | - | HLX49_RS10365 | -
MNXR188200_c7 | MNXM8 + MNXM1104721 → MNXM1 + MNXM10 + MNXM1104699 | cytosol_7 | - | HLX49_RS10365 | -
MNXR158025_c7 | MNXM8 + MNXM1091791 → MNXM1 + MNXM10 + MNXM1091880 | cytosol_7 | - | HLX49_RS10365 | -
MNXR158026_c7 | MNXM8 + MNXM1091775 → MNXM1 + MNXM10 + MNXM1091871 | cytosol_7 | - | HLX49_RS03040 | -
MNXR145162_c7 | MNXM8 + MNXM1104724 → MNXM1 + MNXM10 + MNXM1093448 | cytosol_7 | - | HLX49_RS10365 | -
MNXR188203_c7 | MNXM8 + MNXM1104681 → MNXM1 + MNXM10 + MNXM1104685 | cytosol_7 | - | - | -
MNXR188205_c7 | MNXM8 + MNXM1104711 → MNXM1 + MNXM10 + MNXM1104695 | cytosol_7 | - | HLX49_RS04800 or HLX49_RS06125 (can also be spontaneous) | -
MNXR188207_c7 | MNXM8 + MNXM1104726 → MNXM1 + MNXM10 + MNXM1103776 | cytosol_7 | - | HLX49_RS03960 | -
MNXR192518_c7 | MNXM8 + MNXM1106166 → MNXM1 + MNXM10 + MNXM1104713 | cytosol_7 | - | HLX49_RS10675 | -
MNXR145203_c7 | MNXM8 + MNXM1105921 → MNXM1 + MNXM10 + MNXM305 | cytosol_7 | - | HLX49_RS08270 or HLX49_RS12760 | -
MNXR100878_c7 | MNXM8 + MNXM741109 → MNXM1 + MNXM10 + MNXM1602 | cytosol_7 | - | HLX49_RS00200 | -
MNXR101018_c7 | H2O + MNXM8 + MNXM732880 → 2 MNXM1 + MNXM10 + MNXM731835 | cytosol_7 | - | HLX49_RS00065 | -
MNXR101273_c7 | MNXM731835 + MNXM232 → MNXM23 + MNXM191 | cytosol_7 | - | HLX49_RS00725 or HLX49_RS03750 or HLX49_RS04350 | -
MNXR101275_c7 | MNXM509 + MNXM731835 → MNXM23 + MNXM223 | cytosol_7 | - | HLX49_RS06270 | -
MNXR145755_c7 | H2O + MNXM8 → 2 MNXM1 + MNXM728294 + MNXM355 | cytosol_7 | - | HLX49_RS07500 and HLX49_RS07495 | -
MNXR101969_c7 | H2O + MNXM355 → MNXM729302 + MNXM1108016 | cytosol_7 | - | HLX49_RS08770 | -
MNXR188509_c7 | H2O + MNXM355 → MNXM9 + MNXM1101283 | cytosol_7 | - | HLX49_RS08770 | -
MNXR101882_c7 | MNXM3 + MNXM8 → MNXM1 + MNXM40333 + MNXM5 | cytosol_7 | - | none (spontaneous) | -
MNXR188483_c7 | MNXM8 + MNXM1103553 → MNXM1 + MNXM5 + MNXM1103285 | cytosol_7 | - | HLX49_RS00670 | -
MNXR101885_c7 | MNXM8 + MNXM344 → MNXM1 + MNXM5 + MNXM436 | cytosol_7 | - | HLX49_RS12830 | -
MNXR101886_c7 | MNXM8 + MNXM360 → MNXM1 + MNXM5 + MNXM411 | cytosol_7 | - | HLX49_RS12830 | -
MNXR102527_c7 | MNXM8 + MNXM727604 → MNXM1 + MNXM10 + MNXM541 | cytosol_7 | - | HLX49_RS05470 or HLX49_RS14445 | -
MNXR146103_c7 | MNXM8 + MNXM737312 → MNXM10 + MNXM13 + MNXM153 | cytosol_7 | - | HLX49_RS02450 | -
MNXR189856_c7 | MNXM8 + MNXM736685 → MNXM1 + MNXM10 + MNXM1105810 | cytosol_7 | - | HLX49_RS06020 or HLX49_RS10355 | -
MNXR146426_c7 | MNXM8 + MNXM739347 → MNXM1 + MNXM10 + MNXM740870 | cytosol_7 | - | HLX49_RS09375 | -
MNXR95709_c7_r | MNXM8 + MNXM89612 → MNXM1 + MNXM10 + MNXM435 | cytosol_7 | - | HLX49_RS12975 | -
MNXR96094_c7 | MNXM735438 + MNXM1108206 → MNXM1 + MNXM732620 + MNXM599 | cytosol_7 | - | - | -
MNXR192576_c7 | MNXM3 + MNXM1108206 + MNXM737371 → MNXM1 + MNXM9 + MNXM40333 + MNXM1104647 | cytosol_7 | - | (HLX49_RS00320 and HLX49_RS01070 and HLX49_RS14705) or (HLX49_RS11005 and HLX49_RS14695 and HLX49_RS14710) or (HLX49_RS00320 and HLX49_RS01080 and HLX49_RS01070 and HLX49_RS14705) or (HLX49_RS02295 and HLX49_RS02300 and HLX49_RS14705 and HLX49_RS14695) or (HLX49_RS02295 and HLX49_RS14705 and HLX49_RS14695 and HLX49_RS14710) | -
MNXR96097_c7_r | MNXM1108206 → MNXM974 | cytosol_7 | - | HLX49_RS03180 or HLX49_RS13665 | -
MNXR96097_c7 | MNXM974 → MNXM1108206 | cytosol_7 | - | none (spontaneous) | -
MNXR146597_c7 | MNXM737787 + MNXM735090 → H2O + MNXM741553 | cytosol_7 | - | HLX49_RS12295 | -
MNXR163091_c7_r | H2O + MNXM741553 → MNXM737787 + MNXM1093234 | cytosol_7 | - | HLX49_RS05135 | -
MNXR163091_c7 | MNXM737787 + MNXM1093234 → H2O + MNXM741553 | cytosol_7 | - | HLX49_RS06130 | -
MNXR146784_c7_r | MNXM77 + MNXM258 → MNXM507505 | cytosol_7 | - | HLX49_RS05765 or HLX49_RS08670 | -
MNXR146784_c7 | MNXM507505 → MNXM77 + MNXM258 | cytosol_7 | - | HLX49_RS00020 or HLX49_RS09305 or HLX49_RS09300 | -
MNXR153527_c7_r | MNXM732880 + MNXM77 → MNXM731750 | cytosol_7 | - | HLX49_RS04475 | -
MNXR153527_c7 | MNXM731750 → MNXM732880 + MNXM77 | cytosol_7 | - | - | -
MNXR147510_c7 | MNXM3 + MNXM1104787 → MNXM1 + MNXM40333 + MNXM1106095 | cytosol_7 | - | - | -
MNXR97932_c7_r | H2O + MNXM73 → MNXM275 | cytosol_7 | - | HLX49_RS10950 | -
MNXR97932_c7 | MNXM275 → H2O + MNXM73 | cytosol_7 | - | HLX49_RS00455 | -
MNXR102547_c7 | MNXM275 → MNXM727604 | cytosol_7 | - | HLX49_RS08740 | -
MNXR191159_c7 | MNXM3 + MNXM727604 → MNXM40333 + MNXM1108073 | cytosol_7 | - | - | -
MNXR102547_c7_r | MNXM727604 → MNXM275 | cytosol_7 | - | HLX49_RS01175 or HLX49_RS06940 | -
MNXR95377_c7 | H2O + MNXM817 → MNXM26 + MNXM741175 | cytosol_7 | - | HLX49_RS00855 | -
MNXR153200_c7 | MNXM337 → MNXM737312 | cytosol_7 | - | HLX49_RS14125 | -
MNXR100784_c7 | MNXM337 → MNXM799 | cytosol_7 | - | - | -
MNXR191964_c7 | H2O + MNXM799 → MNXM23 + MNXM1107702 | cytosol_7 | - | HLX49_RS10695 or (HLX49_RS10685 and HLX49_RS10695) | -
MNXR100784_c7_r | MNXM799 → MNXM337 | cytosol_7 | - | - | -
MNXR96243_c7 | H2O + MNXM3 + MNXM726888 → MNXM1 + MNXM40333 + MNXM1105858 + MNXM1137670 | cytosol_7 | - | - | -
MNXR96349_c7 | MNXM3 + MNXM458 → MNXM40333 + MNXM2105 | cytosol_7 | - | HLX49_RS15480 or HLX49_RS15650 or HLX49_RS17010 | -
MNXR145910_c7_r | MNXM727276 + MNXM2105 → MNXM9 + MNXM1104300 | cytosol_7 | - | HLX49_RS14455 | -
MNXR155567_c7 | MNXM3 + MNXM1092762 → MNXM1 + MNXM40333 + MNXM1094071 | cytosol_7 | - | - | -
MNXR160224_c7 | H2O + MNXM1094071 → MNXM9 + MNXM1092762 | cytosol_7 | - | HLX49_RS12550 or HLX49_RS16525 | -
MNXR153326_c7 | MNXM3 + MNXM736654 → MNXM40333 + MNXM436 | cytosol_7 | - | HLX49_RS00185 | -
MNXR153392_c7 | MNXM3 + MNXM733934 → MNXM9 + MNXM40333 + MNXM13 + MNXM83 | cytosol_7 | - | HLX49_RS04760 | -
MNXR151238_c7 | MNXM3 + MNXM731178 → MNXM1 + MNXM40333 + MNXM732594 | cytosol_7 | - | HLX49_RS09560 | -
MNXR146101_c7_r | MNXM732594 → MNXM1108138 | cytosol_7 | - | HLX49_RS03175 or HLX49_RS15995 | -
MNXR157512_c7 | MNXM3 + MNXM1092490 → MNXM1 + MNXM40333 + MNXM1106067 | cytosol_7 | - | (HLX49_RS03020 and HLX49_RS07385) or (HLX49_RS03025 and HLX49_RS03020 and HLX49_RS07385) or (HLX49_RS03015 and HLX49_RS07395 and HLX49_RS07390) or (HLX49_RS03020 and HLX49_RS07090 and HLX49_RS07385 and HLX49_RS07390 and HLX49_RS16390) | -
MNXR100348_c7 | MNXM3 + MNXM89612 → MNXM1 + MNXM40333 + MNXM66 | cytosol_7 | - | HLX49_RS06120 or HLX49_RS13285 | -
MNXR99859_c7 | MNXM89949 + MNXM66 → MNXM740692 + MNXM91047 | cytosol_7 | - | HLX49_RS06270 or (HLX49_RS06270 and HLX49_RS06280) | -
MNXR145554_c7 | MNXM740692 + MNXM1106093 → MNXM727276 + MNXM731937 | cytosol_7 | - | HLX49_RS14345 or HLX49_RS14590 | -
MNXR146487_c7 | MNXM727276 + MNXM3 + MNXM1212 → MNXM11 + MNXM728294 + MNXM726805 | cytosol_7 | - | HLX49_RS08370 and HLX49_RS08380 and HLX49_RS08375 | -
MNXR145795_c7 | MNXM726805 → MNXM727276 + MNXM552 | cytosol_7 | - | HLX49_RS00915 or HLX49_RS02890 or HLX49_RS12730 or HLX49_RS14005 | -
MNXR190690_c7_r | MNXM727276 + MNXM1872 → H2O + MNXM1104266 + MNXM480 | cytosol_7 | - | - | -
MNXR145554_c7_r | MNXM727276 + MNXM731937 → MNXM740692 + MNXM1106093 | cytosol_7 | - | - | -
MNXR188714_c7_r | MNXM727276 + MNXM280 → MNXM9 + MNXM1104266 | cytosol_7 | - | HLX49_RS01175 or HLX49_RS06940 | -
MNXR188826_c7_r | MNXM727276 + MNXM418 → MNXM737787 + MNXM1104266 | cytosol_7 | - | HLX49_RS05990 | -
MNXR95564_c7 | MNXM89949 + MNXM91047 → MNXM740692 + MNXM90510 | cytosol_7 | - | HLX49_RS02460 | -
MNXR99879_c7 | MNXM66 + MNXM12236 → MNXM77 + MNXM12233 | cytosol_7 | - | none (spontaneous) | -
MNXR99894_c7 | H2O + MNXM66 → MNXM9 + MNXM89612 | cytosol_7 | - | HLX49_RS06910 | -
MNXR188649_c7 | MNXM66 + MNXM4507 → MNXM1 + MNXM1103302 + MNXM5266 | cytosol_7 | - | HLX49_RS08875 or HLX49_RS08880 or HLX49_RS08885 or HLX49_RS08870 | -
MNXR102560_c7 | H2O + MNXM5266 → MNXM9 + MNXM1771 | cytosol_7 | - | HLX49_RS16110 | -
MNXR100390_c7 | MNXM3 + MNXM341 → MNXM1 + MNXM40333 + MNXM734080 | cytosol_7 | - | HLX49_RS06290 | -
MNXR188173_c7 | MNXM3 + MNXM1103553 → MNXM1 + MNXM728294 + MNXM1561 | cytosol_7 | - | HLX49_RS11790 | -
MNXR188101_c7 | H2O + MNXM1561 → MNXM11 + MNXM1103553 | cytosol_7 | - | - | -
MNXR97353_c7 | 2 MNXM1103553 → 2 MNXM11 + MNXM148172 | cytosol_7 | - | (HLX49_RS04165 and HLX49_RS04160) or (HLX49_RS04165 and HLX49_RS04155) or (HLX49_RS04155 and HLX49_RS16390) | -
MNXR96524_c7 | H2O + MNXM148172 → MNXM1 + MNXM4772 | cytosol_7 | - | HLX49_RS11355 | -
MNXR101036_c7 | H2O + MNXM4772 → MNXM1 + 2 MNXM1101285 | cytosol_7 | - | HLX49_RS08270 or HLX49_RS12760 | -
MNXR189646_c7 | H2O + MNXM1103553 → MNXM1 + MNXM39 + MNXM397 | cytosol_7 | - | HLX49_RS04595 | -
MNXR192418_c7 | H2O + MNXM397 → MNXM1 + MNXM11 + MNXM1107940 | cytosol_7 | - | - | -
MNXR151449_c7 | H2O + MNXM1107940 → MNXM9 + MNXM730300 | cytosol_7 | - | HLX49_RS14675 and HLX49_RS14670 and HLX49_RS14665 and HLX49_RS14660 | -
MNXR151400_c7 | MNXM730300 → MNXM734590 + MNXM728662 | cytosol_7 | - | HLX49_RS04565 | -
MNXR145237_c7 | MNXM3 + MNXM728662 → MNXM1 + MNXM728294 + MNXM727068 | cytosol_7 | - | HLX49_RS14605 | -
MNXR188167_c7 | 3 H2O + MNXM1103553 → 2 MNXM1 + MNXM11 + MNXM39 + MNXM1103734 | cytosol_7 | - | HLX49_RS00940 | -
MNXR189648_c7 | MNXM1103553 → MNXM11 + MNXM731192 | cytosol_7 | - | none (spontaneous) | -
MNXR189614_c7 | H2O + MNXM731192 → MNXM1 + MNXM1101285 | cytosol_7 | - | HLX49_RS05550 or HLX49_RS05775 | -
MNXR188391_c7 | MNXM1103553 + MNXM1105057 → MNXM1 + MNXM1103285 + MNXM738283 | cytosol_7 | - | HLX49_RS02005 | -
MNXR146087_c7 | MNXM3 + MNXM738283 → MNXM40333 + MNXM733934 | cytosol_7 | - | HLX49_RS02160 or HLX49_RS10150 | -
MNXR188537_c7 | H2O + MNXM1103553 → MNXM1 + MNXM9 + MNXM1103285 | cytosol_7 | - | HLX49_RS10865 or HLX49_RS15980 | -
MNXR188543_c7 | H2O + MNXM1103553 → MNXM1 + MNXM11 + MNXM1101285 | cytosol_7 | - | HLX49_RS15980 | -
MNXR146342_c7 | MNXM741334 + MNXM1103553 → H2O + MNXM729076 + MNXM344 | cytosol_7 | - | HLX49_RS11820 | -
MNXR145803_c7 | H2O + MNXM344 → MNXM1 + MNXM11 + MNXM736654 | cytosol_7 | - | HLX49_RS10865 or HLX49_RS15980 | -
MNXR145799_c7 | H2O + MNXM736654 → MNXM9 + MNXM647 | cytosol_7 | - | HLX49_RS15980 | -
MNXR162602_c7 | MNXM1103553 + MNXM1107623 → H2O + MNXM1105927 + MNXM344 | cytosol_7 | - | HLX49_RS02250 or HLX49_RS09610 | -
MNXR152967_c7 | MNXM3 + MNXM1105842 → MNXM1 + MNXM40333 + MNXM1105857 | cytosol_7 | - | HLX49_RS00825 | -
MNXR145650_c7 | H2O + MNXM1105857 → MNXM9 + MNXM1105842 | cytosol_7 | - | HLX49_RS03975 or HLX49_RS04000 or HLX49_RS16540 | -
MNXR145703_c7_r | MNXM1105857 → MNXM1106057 | cytosol_7 | - | HLX49_RS10690 | -
MNXR145703_c7 | MNXM1106057 → MNXM1105857 | cytosol_7 | - | HLX49_RS02800 or HLX49_RS09715 | -
MNXR188235_c7 | MNXM1104899 + MNXM3 → MNXM1 + MNXM40333 + MNXM1104391 | cytosol_7 | - | HLX49_RS04555 | -
MNXR103045_c7 | MNXM3 + MNXM1104391 → MNXM40333 + MNXM1101289 | cytosol_7 | - | HLX49_RS05395 | -
MNXR188265_c7 | MNXM3 + MNXM1102163 → 2 MNXM1 + MNXM40333 + MNXM77 + MNXM244 | cytosol_7 | - | HLX49_RS00210 | -
MNXR191997_c7 | MNXM3 + MNXM729972 → MNXM1 + MNXM40333 + MNXM1103415 | cytosol_7 | - | HLX49_RS13295 or HLX49_RS13940 | -
MNXR188460_c7 | MNXM1103415 → MNXM737603 | cytosol_7 | - | HLX49_RS13295 or HLX49_RS13940 | -
MNXR125830_c7 | MNXM737603 → H2O + MNXM162358 | cytosol_7 | - | none (spontaneous) | -
MNXR188460_c7_r | MNXM737603 → MNXM1103415 | cytosol_7 | - | none (spontaneous) | -
MNXR153054_c7 | H2O + MNXM3 → MNXM1 + MNXM9 + MNXM40333 | cytosol_7 | - | HLX49_RS08590 | -
MNXR145807_c7 | H2O + MNXM3 → MNXM1 + MNXM11 + MNXM728294 | cytosol_7 | - | - | -
MNXR138674_c7 | 2 H2O + MNXM3 + MNXM722719 → MNXM1 + MNXM9 + MNXM741173 + MNXM40333 | cytosol_7 | - | HLX49_RS15935 | -
MNXR103050_c7 | MNXM3 + MNXM734864 → MNXM1 + MNXM40333 + MNXM735771 | cytosol_7 | - | HLX49_RS02515 | -
MNXR188694_c7 | MNXM738068 + MNXM1103718 + MNXM735771 → MNXM1 + MNXM9 + MNXM1102191 + MNXM730898 | cytosol_7 | - | HLX49_RS02465 | -
MNXR103362_c7 | MNXM3 + MNXM419 → MNXM1 + MNXM40333 + MNXM454 | cytosol_7 | - | - | -
MNXR102440_c7 | H2O + MNXM454 → MNXM9 + MNXM419 | cytosol_7 | - | HLX49_RS05560 | -
MNXR146338_c7 | MNXM3 + MNXM741334 → H2O + MNXM729076 + MNXM286 | cytosol_7 | - | HLX49_RS03790 | -
MNXR97173_c7 | H2O + MNXM286 → MNXM1 + MNXM11 + MNXM432 | cytosol_7 | - | HLX49_RS15220 | -
MNXR102036_c7 | H2O + MNXM432 → MNXM9 + MNXM625 | cytosol_7 | - | HLX49_RS05645 or HLX49_RS10755 or HLX49_RS15090 or HLX49_RS15710 or HLX49_RS16890 | -
MNXR104379_c7 | MNXM3 + MNXM602 → MNXM1 + MNXM40333 + MNXM1265 | cytosol_7 | - | HLX49_RS03290 | -
MNXR105160_c7 | MNXM3 + MNXM234 → MNXM40333 + MNXM572 | cytosol_7 | - | HLX49_RS13660 | -
MNXR146759_c7 | MNXM3 + MNXM731281 → MNXM1 + MNXM40333 + MNXM186 | cytosol_7 | - | HLX49_RS01690 or HLX49_RS02370 or HLX49_RS09725 or (HLX49_RS02370 and HLX49_RS12180) | -
MNXR146659_c7 | MNXM1104529 + MNXM732173 → MNXM1 + MNXM1102128 + MNXM728116 | cytosol_7 | - | - | -
MNXR151858_c7 | MNXM732761 + MNXM1104529 → MNXM1 + MNXM1102128 + MNXM739668 | cytosol_7 | - | HLX49_RS07750 | -
MNXR104380_c7 | MNXM738068 + MNXM820 → MNXM1 + MNXM25 + MNXM319 | cytosol_7 | - | HLX49_RS03290 | -
MNXR96469_c7 | H2O + MNXM319 → MNXM23 + MNXM729302 + MNXM123 | cytosol_7 | - | HLX49_RS10020 or HLX49_RS10540 | -
MNXR104384_c7 | H2O + MNXM820 → MNXM1 + MNXM25 + MNXM159 + MNXM729302 | cytosol_7 | - | HLX49_RS03290 | -
MNXR96994_c7 | H2O + MNXM738068 → MNXM23 + MNXM729302 + MNXM124865 | cytosol_7 | - | (HLX49_RS00085 and HLX49_RS00090) or (HLX49_RS00080 and HLX49_RS00075) or (HLX49_RS03630 and HLX49_RS03620) | -
MNXR152864_c7 | MNXM1094289 + MNXM418 → MNXM26 + MNXM732925 | cytosol_7 | - | HLX49_RS03320 | -
MNXR146396_c7 | 2 MNXM490899 + MNXM732925 → MNXM1 + MNXM726339 + MNXM738068 + MNXM729383 | cytosol_7 | - | HLX49_RS08270 or HLX49_RS12760 | -
MNXR192174_c7_r | MNXM1105762 + MNXM1104631 → MNXM1105936 + MNXM1092836 | cytosol_7 | - | HLX49_RS08170 | -
MNXR99490_c7 | MNXM735438 + MNXM162674 + MNXM11814 → MNXM1 + H2O + MNXM1105927 + MNXM726339 + MNXM8718 | cytosol_7 | - | HLX49_RS05705 | -
MNXR99492_c7 | MNXM735438 + MNXM162674 + MNXM282 → MNXM1 + H2O + MNXM1105927 + MNXM726339 + MNXM2212 | cytosol_7 | - | none (spontaneous) | -
MNXR145006_c7 | MNXM735438 + H2O + MNXM731265 → MNXM729302 + MNXM732620 + MNXM1378 | cytosol_7 | - | HLX49_RS00260 | -
MNXR159783_c7 | MNXM735438 + MNXM1107623 + MNXM218 → 6 MNXM1 + MNXM75 + MNXM1105927 + MNXM107 | cytosol_7 | - | - | -
MNXR104272_c7 | MNXM735438 + H2O + MNXM300 → MNXM29 + MNXM736417 + MNXM732620 | cytosol_7 | - | HLX49_RS07485 | -
MNXR162666_c7 | MNXM735438 + MNXM733232 → MNXM20 + MNXM732620 | cytosol_7 | - | HLX49_RS09375 | -
MNXR146729_c7 | MNXM735438 + 2 H2O + MNXM1105965 → MNXM13 + MNXM738834 + MNXM732620 | cytosol_7 | - | HLX49_RS07160 or HLX49_RS10545 | -
MNXR95769_c7 | H2O + MNXM738834 → MNXM1 + MNXM584 | cytosol_7 | - | HLX49_RS10335 or HLX49_RS11360 | -
MNXR191123_c7 | MNXM89661 → MNXM25 + MNXM69 | cytosol_7 | - | HLX49_RS00920 | -
MNXR191571_c7_r | MNXM89661 → MNXM1107753 | cytosol_7 | - | HLX49_RS02420 | -
MNXR154367_c7 | MNXM1107753 → H2O + MNXM1092518 | cytosol_7 | - | HLX49_RS12655 | -
MNXR191427_c7 | H2O + MNXM1092518 → MNXM89661 | cytosol_7 | - | HLX49_RS02795 or HLX49_RS11070 | -
MNXR191427_c7_r | MNXM89661 → H2O + MNXM1092518 | cytosol_7 | - | HLX49_RS00895 | -
MNXR154367_c7_r | H2O + MNXM1092518 → MNXM1107753 | cytosol_7 | - | HLX49_RS02420 | -
MNXR104714_c7 | MNXM142 → MNXM159 + MNXM729302 | cytosol_7 | - | HLX49_RS15510 | -
MNXR157513_c7 | MNXM1108175 → MNXM1092490 | cytosol_7 | - | HLX49_RS07090 and HLX49_RS16390 | -
MNXR157513_c7_r | MNXM1092490 → MNXM1108175 | cytosol_7 | - | HLX49_RS06990 and HLX49_RS16735 | -
MNXR146713_c7 | 2 MNXM1102072 + MNXM414 → 2 MNXM1 + 2 MNXM1102167 + MNXM739347 | cytosol_7 | - | HLX49_RS00845 | -
MNXR97428_c7 | H2O + MNXM252 → MNXM1 + MNXM465 | cytosol_7 | - | HLX49_RS01415 | -
MNXR145901_c7 | MNXM732166 + MNXM733031 → MNXM1104823 + MNXM732761 | cytosol_7 | - | HLX49_RS15485 or (HLX49_RS16735 and HLX49_RS16750 and HLX49_RS16740) or (HLX49_RS16735 and HLX49_RS16745 and HLX49_RS16750 and HLX49_RS16740) | -
MNXR152999_c7 | MNXM741334 + MNXM1103086 → 2 MNXM1 + MNXM728294 + MNXM726339 + MNXM729076 | cytosol_7 | - | HLX49_RS00255 or (HLX49_RS00255 and HLX49_RS07925 and HLX49_RS16770) | -
MNXR151715_c7 | MNXM741334 + MNXM2245 → H2O + MNXM729076 + MNXM738804 | cytosol_7 | - | HLX49_RS08270 or HLX49_RS12760 or HLX49_RS14370 or HLX49_RS14375 or (HLX49_RS06965 and HLX49_RS14365) or (HLX49_RS14370 and HLX49_RS14375) or (HLX49_RS14375 and HLX49_RS14365) or (HLX49_RS06965 and HLX49_RS06970 and HLX49_RS06975) or (HLX49_RS06965 and HLX49_RS14370 and HLX49_RS14365) or (HLX49_RS14370 and HLX49_RS14375 and HLX49_RS14365) | -
MNXR145595_c7 | MNXM741334 + MNXM8825 → H2O + MNXM729076 + MNXM738804 | cytosol_7 | - | HLX49_RS11300 | -
MNXR146346_c7 | MNXM741334 + MNXM1103718 → H2O + MNXM729076 + MNXM360 | cytosol_7 | - | HLX49_RS04360 | -
MNXR97203_c7 | H2O + MNXM360 → MNXM1 + MNXM11 + MNXM266 | cytosol_7 | - | HLX49_RS08590 or HLX49_RS15980 | -
MNXR146350_c7 | MNXM741334 + MNXM1101474 → H2O + MNXM729076 + MNXM452 | cytosol_7 | - | (HLX49_RS07090 and HLX49_RS16390) or (HLX49_RS06935 and HLX49_RS07090 and HLX49_RS12505) | -
MNXR152854_c7_r | MNXM1104204 → MNXM741276 | cytosol_7 | - | HLX49_RS02005 | -
MNXR152854_c7 | MNXM741276 → MNXM1104204 | cytosol_7 | - | - | -
MNXR156097_c7_r | MNXM1091758 → H2O + MNXM1091994 | cytosol_7 | - | - | -
MNXR162526_c7_r | H2O + MNXM1091994 → MNXM1092436 | cytosol_7 | - | - | -
MNXR156089_c7_r | MNXM1091809 → H2O + MNXM1093436 | cytosol_7 | - | HLX49_RS03050 or HLX49_RS08410 | -
MNXR162518_c7_r | H2O + MNXM1093436 → MNXM1092449 | cytosol_7 | - | HLX49_RS05260 | -
MNXR156088_c7_r | MNXM1091802 → H2O + MNXM1093195 | cytosol_7 | - | - | -
MNXR162540_c7_r | H2O + MNXM1093195 → MNXM1092446 | cytosol_7 | - | - | -
MNXR162529_c7 | MNXM6018 → H2O + MNXM1094269 | cytosol_7 | - | HLX49_RS05260 | -
MNXR156101_c7_r | H2O + MNXM1094269 → MNXM1091845 | cytosol_7 | - | - | -
MNXR156101_c7 | MNXM1091845 → H2O + MNXM1094269 | cytosol_7 | - | - | -
MNXR162529_c7_r | H2O + MNXM1094269 → MNXM6018 | cytosol_7 | - | HLX49_RS05260 | -
MNXR162530_c7 | MNXM6020 → H2O + MNXM1092825 | cytosol_7 | - | HLX49_RS05260 | -
MNXR156102_c7_r | H2O + MNXM1092825 → MNXM1091778 | cytosol_7 | - | HLX49_RS03050 or HLX49_RS07305 or HLX49_RS08410 | -
MNXR156102_c7 | MNXM1091778 → H2O + MNXM1092825 | cytosol_7 | - | HLX49_RS03050 or HLX49_RS07305 or HLX49_RS08410 | -
MNXR162530_c7_r | H2O + MNXM1092825 → MNXM6020 | cytosol_7 | - | HLX49_RS05260 | -
MNXR151670_c7 | MNXM1094289 + MNXM727657 → MNXM1 + MNXM726339 + MNXM1094288 | cytosol_7 | - | HLX49_RS08270 | -
MNXR151714_c7 | MNXM1214 + MNXM727657 → MNXM1 + MNXM23 + MNXM1094288 | cytosol_7 | - | HLX49_RS14345 or HLX49_RS14590 | -
MNXR143163_c7_r | MNXM727978 → MNXM146251 | cytosol_7 | - | HLX49_RS03040 or HLX49_RS10365 | -
MNXR107082_c7 | MNXM1105027 → MNXM1105026 | cytosol_7 | - | HLX49_RS10365 | -
MNXR192042_c7 | H2O + MNXM448 → MNXM1105858 + MNXM1137670 | cytosol_7 | - | HLX49_RS14175 | -
MNXR99928_c7_r | MNXM731056 → MNXM1103987 | cytosol_7 | - | HLX49_RS14460 | -
MNXR192055_c7_r | H2O + MNXM1104633 → MNXM1106166 | cytosol_7 | - | HLX49_RS03375 | -
MNXR192055_c7 | MNXM1106166 → H2O + MNXM1104633 | cytosol_7 | - | - | -
MNXR97360_c7 | MNXM1202 → H2O + MNXM94056 | cytosol_7 | - | HLX49_RS13815 or HLX49_RS14135 | -
MNXR188389_c7 | MNXM1103718 + MNXM1105057 → MNXM1 + MNXM1102191 + MNXM738283 | cytosol_7 | - | HLX49_RS02005 | -
MNXR188393_c7 | MNXM1101474 + MNXM1105057 → MNXM1 + MNXM738283 + MNXM1102128 | cytosol_7 | - | HLX49_RS16485 | -
MNXR190480_c7 | H2O + MNXM3356 → MNXM1855 + MNXM1105858 | cytosol_7 | - | HLX49_RS07090 and HLX49_RS16390 | -
MNXR151535_c7 | MNXM730763 → MNXM739945 + MNXM735090 | cytosol_7 | - | HLX49_RS13230 and HLX49_RS13240 | -
MNXR163092_c7 | MNXM730763 → MNXM739945 + MNXM1093234 | cytosol_7 | - | HLX49_RS13230 and HLX49_RS13240 | -
MNXR99850_c7_r | MNXM405 → MNXM1453 | cytosol_7 | - | - | -
MNXR162297_c7 | H2O + MNXM1094024 → 7 MNXM1 + MNXM11 + MNXM1103553 | cytosol_7 | - | HLX49_RS11855 | -
MNXR162603_c7 | MNXM1107623 + MNXM1103718 → H2O + MNXM1105927 + MNXM360 | cytosol_7 | - | HLX49_RS05485 | -
MNXR162604_c7 | MNXM1107623 + MNXM1101474 → H2O + MNXM1105927 + MNXM452 | cytosol_7 | - | HLX49_RS12370 | -
MNXR151686_c7_r | MNXM726150 → MNXM1 + H2O + MNXM1104781 | cytosol_7 | - | HLX49_RS07305 | -
MNXR96940_c7_r | MNXM1104173 → MNXM2290 | cytosol_7 | - | - | -
MNXR96940_c7 | MNXM2290 → MNXM1104173 | cytosol_7 | - | HLX49_RS14550 | -
MNXR105373_c7_r | H2O + MNXM1104173 → MNXM1104726 | cytosol_7 | - | HLX49_RS07410 or HLX49_RS09530 or HLX49_RS10900 or HLX49_RS10880 | -
MNXR105373_c7 | MNXM1104726 → H2O + MNXM1104173 | cytosol_7 | - | HLX49_RS14005 or HLX49_RS14585 | -
MNXR153436_c7_r | H2O + MNXM1104631 → MNXM1104681 | cytosol_7 | - | HLX49_RS14440 | -
MNXR153436_c7 | MNXM1104681 → H2O + MNXM1104631 | cytosol_7 | - | HLX49_RS03050 or HLX49_RS08410 | -
MNXR104300_c7 | H2O + MNXM729177 → MNXM25 + MNXM644 | cytosol_7 | - | HLX49_RS11210 | -
MNXR97143_c7 | MNXM644 → MNXM529 | cytosol_7 | - | HLX49_RS05345 | -
MNXR97143_c7_r | MNXM529 → MNXM644 | cytosol_7 | - | - | -
MNXR188247_c7_r | MNXM1104518 → H2O + MNXM1101868 | cytosol_7 | - | HLX49_RS00200 | -
MNXR188539_c7 | H2O + MNXM1103718 → MNXM1 + MNXM9 + MNXM1102191 | cytosol_7 | - | HLX49_RS15980 | -
MNXR188545_c7 | H2O + MNXM1103718 → MNXM1 + MNXM11 + MNXM1103302 | cytosol_7 | - | none (spontaneous) | -
MNXR188547_c7 | H2O + MNXM1101474 → MNXM1 + MNXM11 + MNXM1104823 | cytosol_7 | - | HLX49_RS13670 and HLX49_RS13675 and HLX49_RS13685 and HLX49_RS13680 | -
MNXR189684_c7 | H2O + MNXM1103428 → MNXM1 + MNXM9 + MNXM1104559 | cytosol_7 | - | HLX49_RS09280 or HLX49_RS15980 | -
MNXR188549_c7 | H2O + MNXM1103428 → MNXM1 + MNXM11 + MNXM1101868 | cytosol_7 | - | HLX49_RS13670 and HLX49_RS13675 and HLX49_RS13685 and HLX49_RS13680 | -
MNXR97358_c7 | MNXM734 → H2O + MNXM732866 | cytosol_7 | - | - | -
MNXR97809_c7 | H2O + MNXM394 → MNXM1 + MNXM11 + MNXM257 | cytosol_7 | - | - | -
MNXR153146_c7 | H2O + MNXM736328 → 2 MNXM1 + MNXM1103302 + MNXM737414 | cytosol_7 | - | HLX49_RS00995 or HLX49_RS15190 or HLX49_RS16390 or (HLX49_RS06935 and HLX49_RS07090 and HLX49_RS15185) or (HLX49_RS00995 and HLX49_RS00990 and HLX49_RS06935 and HLX49_RS07090) or (HLX49_RS00985 and HLX49_RS06935 and HLX49_RS07090 and HLX49_RS15185 and HLX49_RS15190) | -
MNXR190772_c7 | H2O + MNXM4507 → 2 MNXM1 + MNXM90509 + MNXM1103302 | cytosol_7 | - | HLX49_RS04670 | -
MNXR146120_c7 | H2O + MNXM728132 → MNXM1 + MNXM11 + MNXM729421 | cytosol_7 | - | HLX49_RS00315 and HLX49_RS16075 | -
MNXR146118_c7 | H2O + MNXM729421 → MNXM1397 | cytosol_7 | - | HLX49_RS14010 | -
MNXR103169_c7 | MNXM1397 → MNXM1408 | cytosol_7 | - | HLX49_RS08270 or HLX49_RS08490 or HLX49_RS12545 or HLX49_RS12760 or (HLX49_RS08225 and HLX49_RS08230) | -
MNXR103169_c7_r | MNXM1408 → MNXM1397 | cytosol_7 | - | HLX49_RS01175 or HLX49_RS06940 | -
MNXR146297_c7 | H2O + MNXM731817 → MNXM1108051 + MNXM123 | cytosol_7 | - | HLX49_RS09280 or HLX49_RS09865 or HLX49_RS10080 or HLX49_RS15045 or (HLX49_RS09290 and HLX49_RS09280) | -
MNXR148516_c7 | MNXM727527 → H2O + MNXM1212 | cytosol_7 | - | HLX49_RS04905 or (HLX49_RS04905 and HLX49_RS04910) | -
MNXR153431_c7_r | H2O + MNXM1104717 → MNXM1104721 | cytosol_7 | - | - | -
MNXR153431_c7 | MNXM1104721 → H2O + MNXM1104717 | cytosol_7 | - | - | -
MNXR162527_c7_r | H2O + MNXM1104717 → MNXM4929 | cytosol_7 | - | HLX49_RS05260 | -
MNXR162527_c7 | MNXM4929 → H2O + MNXM1104717 | cytosol_7 | - | HLX49_RS05260 | -
MNXR103156_c7 | MNXM1489 → MNXM1455 | cytosol_7 | - | HLX49_RS00705 | -
MNXR154116_c7 | H2O + MNXM728642 → 2 MNXM1 + MNXM1105858 + MNXM1137670 | cytosol_7 | - | - | -
MNXR190490_c7 | H2O + MNXM2806 → MNXM1105858 + MNXM376 | cytosol_7 | - | HLX49_RS08740 | -
MNXR109344_c7 | H2O + MNXM2806 → MNXM1105856 + MNXM376 | cytosol_7 | - | HLX49_RS00585 | -
MNXR192674_c7 | H2O + MNXM63489 → MNXM1107671 + MNXM3060 | cytosol_7 | - | HLX49_RS00895 | -
MNXR190619_c7 | H2O + MNXM3060 → MNXM1105935 + MNXM90585 | cytosol_7 | - | HLX49_RS03645 | -
MNXR137142_c7 | H2O + MNXM8670 → MNXM1 + MNXM29 + MNXM114 | cytosol_7 | - | HLX49_RS05375 | -
MNXR154648_c7 | H2O + MNXM1094047 → MNXM741173 + MNXM114 + MNXM1107769 | cytosol_7 | - | HLX49_RS05375 | -
MNXR154649_c7 | H2O + MNXM1093318 → MNXM1106164 + MNXM741173 + MNXM29 | cytosol_7 | - | HLX49_RS05375 | -
MNXR154650_c7 | H2O + MNXM1093069 → 2 MNXM29 + MNXM37 | cytosol_7 | - | HLX49_RS05375 | -
MNXR154651_c7 | H2O + MNXM1094117 → MNXM737787 + MNXM741173 + MNXM29 | cytosol_7 | - | HLX49_RS05375 | -
MNXR154660_c7 | H2O + MNXM1092541 → MNXM1105732 + MNXM1107769 | cytosol_7 | - | HLX49_RS00065 | -
MNXR154661_c7 | H2O + MNXM1092542 → MNXM1105732 + MNXM1106762 | cytosol_7 | - | HLX49_RS00065 | -
MNXR154662_c7 | H2O + MNXM1092543 → MNXM142 + MNXM1105732 | cytosol_7 | - | HLX49_RS00065 | -
MNXR154663_c7 | H2O + MNXM1092544 → MNXM1105732 + MNXM741553 | cytosol_7 | - | HLX49_RS00065 | -
MNXR154664_c7 | H2O + MNXM1093067 → MNXM29 + MNXM37 | cytosol_7 | - | HLX49_RS00065 | -
MNXR154665_c7 | H2O + MNXM1093068 → MNXM741173 + MNXM29 | cytosol_7 | - | HLX49_RS14565 | -
MNXR154666_c7 | H2O + MNXM1093070 → MNXM29 + MNXM738804 | cytosol_7 | - | HLX49_RS14190 or HLX49_RS14195 | -
MNXR154667_c7 | H2O + MNXM1093071 → MNXM737787 + MNXM29 | cytosol_7 | - | HLX49_RS12280 or HLX49_RS14195 or HLX49_RS14200 or (HLX49_RS14195 and HLX49_RS14200) | -
MNXR154668_c7 | H2O + MNXM1093180 → MNXM29 + MNXM1107769 | cytosol_7 | - | HLX49_RS12280 or (HLX49_RS14195 and HLX49_RS14200) | -
MNXR154669_c7 | H2O + MNXM1093181 → 2 MNXM1107769 | cytosol_7 | - | HLX49_RS03790 | -
MNXR152982_c7 | H2O + MNXM739962 → MNXM29 + MNXM114 | cytosol_7 | - | HLX49_RS11365 | -
MNXR151645_c7 | H2O + MNXM733261 → MNXM1 + MNXM1170 | cytosol_7 | - | - | -
MNXR154851_c7 | H2O + MNXM1092595 → MNXM729302 + MNXM144 | cytosol_7 | - | HLX49_RS07940 | -
MNXR151156_c7 | H2O + MNXM1107797 → MNXM1105858 + MNXM1137670 | cytosol_7 | - | HLX49_RS02160 | -
MNXR152136_e7 | H2O + MNXM730508 → D-Glucose + MNXM729800 | extracellular space | - | HLX49_RS13405 and HLX49_RS13395 and HLX49_RS13400 | -
MNXR96248_e7 | H2O + MNXM10816 → D-Glucose + MNXM729800 | extracellular space | - | HLX49_RS13325 | -
MNXR96704_c7 | H2O + MNXM1547 → MNXM1 + MNXM90 + MNXM58 | cytosol_7 | - | HLX49_RS13705 and HLX49_RS13715 | -
MNXR155665_c7 | H2O + MNXM1092591 → MNXM1105731 + MNXM1105732 | cytosol_7 | - | - | -
MNXR155666_c7 | H2O + MNXM1092592 → 2 MNXM1105731 | cytosol_7 | - | HLX49_RS01220 | -
MNXR155667_c7 | H2O + MNXM1092593 → MNXM29 + MNXM1105731 | cytosol_7 | - | HLX49_RS11590 | -